Valine, leucine and isoleucine degradation in Salmonella enterica subsp. enterica serovar Typhi str. Ty2
Subsystem of Path2Models BMID000000140268, a genome-scale metabolic model of Salmonella enterica subsp. enterica serovar Typhi str. Ty2. It holds 18 reactions and 15 genes.
The model assigns no subsystems; reactions are grouped by the KEGG pathway of their KEGG reaction, so a group may be only a fragment of its pathway. Arrows are two-way because the pipeline did not curate directions.

- CoA + acetoacetyl-CoA(4-) <-> 2 acetyl-CoA(4-) in the intracellular. Acetyl-CoA:acetyl-CoA C-acetyltransferase (EC 2.3.1.16, 2.3.1.9), encoded by t2929.
- CoA + 2-methylacetoacetyl-CoA(4-) <-> acetyl-CoA(4-) + propionyl-CoA(4-) in the intracellular. acetyl-CoA:propanoyl-CoA 2-C-acetyltransferase (EC 2.3.1.16, 2.3.1.9), encoded by t0475 or t3316.
- H2O + 3-methylbut-2-enoyl-CoA <-> 3-hydroxyisovaleryl-CoA in the intracellular. 3-Hydroxyisopentyl-CoA hydro-lyase (EC 4.2.1.17), encoded by t0476 or t3315.
- H2O + 2-methylbut-2-enoyl-CoA <-> (2S,3S)-3-hydroxy-2-methylbutanoyl-CoA(4-) in the intracellular. (2S,3S)-3-Hydroxy-2-methylbutanoyl-CoA hydro-liase (EC 4.2.1.17), encoded by t0476 or t3315.
- H(+) + NADH(2-) + 2-methylacetoacetyl-CoA(4-) <-> (2S,3S)-3-hydroxy-2-methylbutanoyl-CoA(4-) + NAD(+) in the intracellular. (2S,3S)-3-hydroxy-2-methylbutanoyl-CoA:NAD+ oxidoreductase (EC 1.1.1.178, 1.1.1.35), encoded by t0476 or t3315.
- H(+) + NADH(2-) + Enzyme N6-(lipoyl)lysine <-> dihydrolipoylprotein + NAD(+) in the intracellular. enzyme N6-(dihydrolipoyl)lysine:NAD+ oxidoreductase (EC 1.8.1.4), encoded by t0160 or t2139 or t2140 or t0158 or t0159.
- dihydrolipoylprotein + 2-methylbutanoyl-CoA <-> CoA + [Dihydrolipoyllysine-residue (2-methylpropanoyl)transferase] S-(2-methylbutanoyl)dihydrolipoyllysine in the intracellular. (S)-2-methylbutanoyl-CoA:enzyme N6-(dihydrolipoyl)lysine S-(2-methylbutanoyl)transferase (EC 2.3.1.168), encoded by t0160.
- H(+) + [Dihydrolipoyllysine-residue (2-methylpropanoyl)transferase] S-(2-methylbutanoyl)dihydrolipoyllysine + Thiamine diphosphate <-> 2-Methyl-1-hydroxybutyl-TPP + Enzyme N6-(lipoyl)lysine in the intracellular. R07604 (EC 1.2.4.4), encoded by t0160.
- 2 H(+) + (S)-3-methyl-2-oxovalerate + Thiamine diphosphate <-> CO(2) + 2-Methyl-1-hydroxybutyl-TPP in the intracellular. R07603 (EC 1.2.4.4), encoded by t0160.
- 3-hydroxy-2-isobutyrate + NAD(+) <-> H(+) + NADH(2-) + (S)-methylmalonate semialdehyde in the intracellular. 3-Hydroxy-2-methylpropanoate:NAD+ oxidoreductase (EC 1.1.1.31, 1.1.1.35), encoded by t0476 or t3315.
- 2-oxoglutarate + (S)-3-aminoisobutyric acid zwitterion <-> L-glutamate + (S)-methylmalonate semialdehyde in the intracellular. L-3-amino-isobutanoate:2-oxoglutarate aminotransferase (EC 2.6.1.22), encoded by t2687.
- 3-methyl-2-oxobutanoate + L-glutamate <-> L-valine zwitterion + 2-oxoglutarate in the intracellular. L-Valine:2-oxoglutarate aminotransferase (EC 2.6.1.42, 2.6.1.6), encoded by t3395 or t0533 or t3854 or MetaCyc_GH9O_4838_MONOMER.
- 2-oxoglutarate + L-isoleucine zwitterion <-> (S)-3-methyl-2-oxovalerate + L-glutamate in the intracellular. L-Isoleucine:2-oxoglutarate aminotransferase (EC 2.6.1.42, 2.6.1.67), encoded by t3395 or MetaCyc_GH9O_4838_MONOMER.
- H2O + L-isoleucine zwitterion + dioxygen <-> NH4(+) + hydrogen peroxide + (S)-3-methyl-2-oxovalerate in the intracellular. L-Isoleucine:oxygen oxidoreductase (deaminating) (EC 1.4.3.2), encoded by t3395.
- H(+) + NADH(2-) + NH4(+) + 4-methyl-2-oxopentanoate <-> L-leucine zwitterion + H2O + NAD(+) in the intracellular. L-leucine:NAD+ oxidoreductase (deaminating) (EC 1.4.1.9), encoded by t3395.
- 4-methyl-2-oxopentanoate + L-glutamate <-> L-leucine zwitterion + 2-oxoglutarate in the intracellular. L-Leucine:2-oxoglutarate aminotransferase (EC 2.6.1.42, 2.6.1.6, 2.6.1.67), encoded by t3395 or MetaCyc_GH9O_4838_MONOMER.
- H(+) + NADH(2-) + NH4(+) + 3-methyl-2-oxobutanoate <-> L-valine zwitterion + H2O + NAD(+) in the intracellular. L-Valine:NAD+ oxidoreductase(deaminating) (EC 1.4.1.23, 1.4.1.9), encoded by t0533 or t3395 or t3854.
- H2O + methacrylyl-CoA <-> (S)-3-hydroxyisobutyryl-CoA in the intracellular. (S)-3-Hydroxyisobutyryl-CoA hydro-lyase (EC 4.2.1.17), encoded by t0476 or t3315.

Genes: t0160, t2139, t2140, t0158, t0159, t2929, t0476, t3315, t3395, t0533, t3854, MetaCyc_GH9O_4838_MONOMER, t0475, t3316, t2687